Lysine biosynthesis in Chlamydia trachomatis IU824
Subsystem of 1260222.3 (emmamglass/PATHGENN), a genome-scale metabolic model of Chlamydia trachomatis IU824. It holds 6 reactions and 6 genes.
The model file names no subsystems; reactions are grouped by the subsystem or pathway that their identifiers have in BiGG, VMH, KEGG or MetaCyc, so a group may be only a fragment of its pathway.
The model names genes by KEGG entries, such as ctrd:SOTOND1_00456. These are probably homologs, not this organism's own genes.

1. DAPE (rxn27789_c), EC 5.1.1.7
   LL-2,6-Diaminopimelate ⇌ meso-2,6-Diaminopimelate  (cytosol)
   Genes: ctrd:SOTOND1_00456

2. Udp-N-Acetylmuramoyl-L-Alanyl-D-Glutamate:(L)-Meso-2,6-Diaminoheptanedioate Gamma-Ligase (Adp-Forming) (rxn02011_c), EC 6.3.2.13
   meso-2,6-Diaminopimelate + ATP + UDP-N-acetylmuramoyl-L-alanyl-D-glutamate → UDP-N-acetylmuramoyl-L-alanyl-D-gamma-glutamyl-meso-2-6-diaminopimelate + ADP + Phosphate + H+  (cytosol)
   Genes: ctrd:SOTOND1_00279

3. UDP-N-acetylmuramoyl-L-alanyl-D-glutamyl-meso-2,6-diaminopimeloyl-D-alanyl-D-alanine synthetase (rxn13914_c), EC 6.3.2.10, 6.3.2.15
   Ala-Ala + UDP-N-acetylmuramoyl-L-alanyl-D-gamma-glutamyl-meso-2-6-diaminopimelate + ATP ⇌ ADP + Phosphate + H+ + UDP-N-acetylmuramoyl-L-alanyl-D-glutamyl-6-carboxy-L-lysyl-D-alanyl- D-alanine  (cytosol)
   Genes: net:Neut_0908 or ctg:E11023_04000

4. Ll-Dap Aminotransferase (rxn24414_c), EC 2.6.1.83
   2-Oxoglutarate + LL-2,6-Diaminopimelate → H2O + L-Glutamate + H+ + tetrahydrodipicolinate  (cytosol)
   Genes: ctg:E11023_02030

5. (S)-2,3,4,5-tetrahydropyridine-2,6-dicarboxylate:NAD(P)+ oxidoreductase (rxn27816_c), EC 1.3.1.26
   tetrahydrodipicolinate + NAD ⇌ Dihydrodipicolinate + NADH + H+  (cytosol)
   Genes: ctg:E11023_01905

6. (S)-2,3,4,5-tetrahydropyridine-2,6-dicarboxylate:NAD(P)+ oxidoreductase (rxn27815_c), EC 1.3.1.26
   NADP + tetrahydrodipicolinate ⇌ NADPH + H+ + Dihydrodipicolinate  (cytosol)
   Genes: ctg:E11023_01905